Cardiolipin Biosynthesis CL(18:0/16:1(9Z)/22:5(7Z,10Z,13Z,16Z,19Z)/18:2(9Z,12Z)) (SMP0212328)

Organism: Homo sapiens
Category: Metabolite Pathway / Metabolic

Description:
Cardiolipin (CL) is an important component of the inner mitochondrial membrane where it constitutes about 20% of the total lipid composition. It is essential for the optimal function of numerous enzymes that are involved in mitochondrial energy metabolism (Wikipedia). Cardiolipin biosynthesis occurs mainly in the mitochondria, but there also exists an alternative synthesis route for CDP-diacylglycerol that takes place in the endoplasmic reticulum. This second route may supplement this pathway. All membrane-localized enzymes are coloured dark green in the image. First, dihydroxyacetone phosphate (or glycerone phosphate) from glycolysis is used by the cytosolic enzyme glycerol-3-phosphate dehydrogenase [NAD(+)] to synthesize sn-glycerol 3-phosphate. Second, the mitochondrial outer membrane enzyme glycerol-3-phosphate acyltransferase esterifies an acyl-group to the sn-1 position of sn-glycerol 3-phosphate to form 1-acyl-sn-glycerol 3-phosphate (lysophosphatidic acid or LPA). Third, the enzyme 1-acyl-sn-glycerol-3-phosphate acyltransferase converts LPA into phosphatidic acid (PA or 1,2-diacyl-sn-glycerol 3-phosphate) by esterifying an acyl-group to the sn-2 position of the glycerol backbone. PA is then transferred to the inner mitochondrial membrane to continue cardiolipin synthesis. Fourth, magnesium-dependent phosphatidate cytidylyltransferase catalyzes the conversion of PA into CDP-diacylglycerol. Fifth, CDP-diacylglycerol--glycerol-3-phosphate 3-phosphatidyltransferase synthesizes phosphatidylglycerophosphate (PGP). Sixth, phosphatidylglycerophosphatase and protein-tyrosine phosphatase dephosphorylates PGP to form phosphatidylglycerol (PG). Last, cardiolipin synthase catalyzes the synthesis of cardiolipin by transferring a phosphatidyl group from a second CDP-diacylglycerol to PG. It requires a divalent metal cation cofactor.

Proteins:
Glycerol-3-phosphate dehydrogenase [NAD(+)], cytoplasmic (GPD1, P21695); 1-Acyl-sn-glycerol-3-phosphate acyltransferase epsilon (AGPAT5, Q9NUQ2); Phosphatidate cytidylyltransferase 2 (CDS2, O95674); CDP-diacylglycerol--glycerol-3-phosphate 3-phosphatidyltransferase, mitochondrial (PGS1, Q32NB8); Phosphatidylglycerophosphatase and protein-tyrosine phosphatase 1 (PTPMT1, Q8WUK0); Cardiolipin synthase (CRLS1, Q9UJA2); Glycerol-3-phosphate acyltransferase

Genes in the diagram:
GPAM

Metabolites:
CDP-DG(18:0/16:1(9Z)); CDP-DG(22:5(7Z,10Z,13Z,16Z,19Z)/18:2(9Z,12Z)); Coenzyme A; Cytidine monophosphate; Cytidine triphosphate; Dihydroxyacetone phosphate; Glycerol 3-phosphate; Heptadecanoyl-CoA; Hydrogen Ion; LysoPA(18:0/0:0); NAD; NADH; PA(18:0/16:1(9Z)); Palmitoleyl-CoA; PG(16:0/16:0); PGP(18:0/16:1(9Z)); Phosphate; Pyrophosphate; Water

Reactions among these elements:
1. Dihydroxyacetone phosphate + NADH => Glycerol 3-phosphate + NAD; catalysed by Glycerol-3-phosphate dehydrogenase [NAD(+)], cytoplasmic (GPD1)
2. LysoPA(18:0/0:0) + Palmitoleyl-CoA => PA(18:0/16:1(9Z)) + Coenzyme A; catalysed by 1-Acyl-sn-glycerol-3-phosphate acyltransferase epsilon (AGPAT5)
3. Cytidine triphosphate + PA(18:0/16:1(9Z)) => Pyrophosphate + CDP-DG(18:0/16:1(9Z)); catalysed by Phosphatidate cytidylyltransferase 2 (CDS2)
4. CDP-DG(18:0/16:1(9Z)) + Glycerol 3-phosphate => PGP(18:0/16:1(9Z)) + Cytidine monophosphate; catalysed by CDP-diacylglycerol--glycerol-3-phosphate 3-phosphatidyltransferase, mitochondrial (PGS1)

References:
PMID 16678169, PMID 21173190, PMID 22409430, PMID 16460752, PMID 24549054, PMID 7772607, PMID 14702039, PMID 17974005